One subsystem of Streptococcus_ratti_FA-1-DSM_20564_RAST_fbamodel_SEED_model (opencobra/COBRA.papers), a genome-scale metabolic model of Streptococcus ratti: 4 reactions and 4 genes.
The model file names no subsystems; reactions are grouped by the subsystem or pathway that their identifiers have in BiGG, VMH, KEGG or MetaCyc, so a group may be only a fragment of its pathway.

- ATP + D-Lyxulose → ADP + H+ + D-Xylulose5-phosphate in the cytosol_0. ATP:D-xylulose 5-phosphotransferase (EC 2.7.1.17), encoded by Streptococcus_ratti_FA-1-DSM_20564.RAST.CDS.390.
- L-ribulose-5-phosphate ⇌ D-Xylulose5-phosphate in the cytosol_0. L-ribulose-5-phosphate 4-epimerase (EC 5.1.3.4), encoded by Streptococcus_ratti_FA-1-DSM_20564.RAST.CDS.1729.
- UTP + Glucose-1-phosphate → PPi + UDP-glucose in the cytosol_0. UTP:alpha-D-glucose-1-phosphate uridylyltransferase (EC 2.7.7.9), encoded by Streptococcus_ratti_FA-1-DSM_20564.RAST.CDS.1671.
- NADP + L-Lyxitol ⇌ NADPH + H+ + L-Arabinose in the cytosol_0. L-Arabitol:NADP+ 1-oxidoreductase (EC 1.1.1.21), encoded by Streptococcus_ratti_FA-1-DSM_20564.RAST.CDS.1619.

Subsystem: Pentose and glucuronate interconversions